Galactose metabolism in Sulfolobus solfataricus P2
Subsystem of AGORA 1.03 Sulfolobus solfataricus P2, a genome-scale metabolic model of Sulfolobus solfataricus P2. It holds 7 reactions and 7 genes.

1. galactonate dehydratase (GALCTND), EC 4.2.1.140, 4.2.1.6
   D-Galactonate → 2-Dehydro-3-deoxy-D-galactonate + H2O  (cytosol)
   Genes: g.637.peg.2438 or g.637.peg.2438

2. 2-dehydro-3-deoxygalactonokinase (DDGALK), EC 2.7.1.178, 2.7.1.58
   2-Dehydro-3-deoxy-D-galactonate + ATP → 2-Dehydro-3-deoxy-D-galactonate 6-phosphate + ADP + H+  (cytosol)
   Genes: g.637.peg.2120

3. b-galactosidase (LACZ), EC 3.2.1.108, 3.2.1.23
   H2O + Lactose → D-Galactose + D-glucose  (cytosol)
   Genes: (g.637.peg.1692 or g.637.peg.1414) or (g.637.peg.1414 or g.637.peg.1692)

4. Galactokinase (GALK)
   ATP + D-Galactose → ADP + (2R,3R,4S,5R,6R)-3,4,5-trihydroxy-6-(hydroxymethyl)oxan-2-yl phosphate + H+  (cytosol)

5. UDPglucose-Hexose-1-Phosphate Uridylyltransferase (UGLT), EC 2.7.7.12
   (2R,3R,4S,5R,6R)-3,4,5-trihydroxy-6-(hydroxymethyl)oxan-2-yl phosphate + UDPglucose ⇌ D-Glucose 1-phosphate + UDP-D-galactose(2-)  (cytosol)

6. UTP-Glucose-1-Phosphate Uridylyltransferase (GALU)
   D-Glucose 1-phosphate + H+ + UTP ⇌ Diphosphate + UDPglucose  (cytosol)
   Genes: g.637.peg.2932 or g.637.peg.2288

7. UDPglucose 4-Epimerase (UDPG4E), EC 5.1.3.2
   UDPglucose ⇌ UDP-D-galactose(2-)  (cytosol)
   Genes: g.637.peg.792

Genes: g.637.peg.2120, g.637.peg.2438, g.637.peg.2932, g.637.peg.2288, g.637.peg.1692, g.637.peg.1414, g.637.peg.792